Pathway: Metabolic pathways - Sphingobium yanoikuyae (part 2 of 8)
KEGG pathway sya01100
Organism: Sphingobium yanoikuyae (Prokaryotes > Bacteria > Alphaproteobacteria > Sphingobium)
Projected from a reference pathway through KEGG orthologs, so not all of it need apply to this organism.

## Cobalamin biosynthesis, aerobic, uroporphyrinogen III => precorrin 2 => cobyrinate a,c-diamide (module M00925, complete in this genome)
8. Precorrin 6Y <=> Precorrin 8X. 2 S-Adenosyl-L-methionine + Precorrin 6Y <=> 2 S-Adenosyl-L-homocysteine + Precorrin 8X + CO2 (R05149, EC 2.1.1.132). Catalysed by precorrin-6B C5,15-methyltransferase / cobalt-precorrin-6B C5,C15-methyltransferase: A6768_25065.
9. Precorrin 8X <=> Hydrogenobyrinate (R05177, EC 5.4.99.61). Catalysed by precorrin-8X/cobalt-precorrin-8 methylmutase: A6768_25045.
10. Hydrogenobyrinate <=> Hydrogenobyrinate a,c diamide. Hydrogenobyrinate + 2 L-Glutamine + 2 ATP + 2 H2O <=> Hydrogenobyrinate a,c diamide + 2 Orthophosphate + 2 L-Glutamate + 2 ADP (R05224, EC 6.3.5.9). Catalysed by cobyrinic acid a,c-diamide synthase: A6768_25080.
11. Hydrogenobyrinate a,c diamide <=> Cob(II)yrinate a,c diamide. Hydrogenobyrinate a,c diamide + Cobalt ion + ATP + H2O <=> Cob(II)yrinate a,c diamide + Orthophosphate + ADP + H+ (R05227, EC 6.6.1.2). Catalysed by cobaltochelatase CobN: A6768_22435; cobaltochelatase CobS: cobS (A6768_20005); cobaltochelatase CobT: cobT (A6768_20015).

## Histidine biosynthesis, PRPP => histidine (module M00026, complete in this genome)
1. 5-Phospho-alpha-D-ribose 1-diphosphate <=> 1-(5-Phospho-D-ribosyl)-ATP. 1-(5-Phospho-D-ribosyl)-ATP + Diphosphate <=> ATP + 5-Phospho-alpha-D-ribose 1-diphosphate (R01071, EC 2.4.2.17). Catalysed by ATP phosphoribosyltransferase: A6768_19535; ATP phosphoribosyltransferase regulatory subunit: A6768_23540.
2. 1-(5-Phospho-D-ribosyl)-ATP <=> Phosphoribosyl-AMP. 1-(5-Phospho-D-ribosyl)-ATP + H2O <=> Phosphoribosyl-AMP + Diphosphate (R04035, EC 3.6.1.31). Catalysed by phosphoribosyl-ATP pyrophosphohydrolase: A6768_18130.
3. Phosphoribosyl-AMP <=> 5-(5-Phospho-D-ribosylaminoformimino)-1-(5-phosphoribosyl)-imidazole-4-carboxamide. Phosphoribosyl-AMP + H2O <=> 5-(5-Phospho-D-ribosylaminoformimino)-1-(5-phosphoribosyl)-imidazole-4-carboxamide (R04037, EC 3.5.4.19). Catalysed by phosphoribosyl-AMP cyclohydrolase: A6768_13745.
4. 5-(5-Phospho-D-ribosylaminoformimino)-1-(5-phosphoribosyl)-imidazole-4-carboxamide <=> N-(5'-Phospho-D-1'-ribulosylformimino)-5-amino-1-(5''-phospho-D-ribosyl)-4-imidazolecarboxamide (R04640, EC 5.3.1.16). Catalysed by phosphoribosylformimino-5-aminoimidazole carboxamide ribotide isomerase: hisA (A6768_18115).
5. N-(5'-Phospho-D-1'-ribulosylformimino)-5-amino-1-(5''-phospho-D-ribosyl)-4-imidazolecarboxamide <=> D-erythro-1-(Imidazol-4-yl)glycerol 3-phosphate. N-(5'-Phospho-D-1'-ribulosylformimino)-5-amino-1-(5''-phospho-D-ribosyl)-4-imidazolecarboxamide + L-Glutamine <=> D-erythro-1-(Imidazol-4-yl)glycerol 3-phosphate + 1-(5'-Phosphoribosyl)-5-amino-4-imidazolecarboxamide + L-Glutamate (R04558, EC 4.3.2.10). Catalysed by imidazole glycerol-phosphate synthase subunit HisF: A6768_18120; imidazole glycerol-phosphate synthase subunit HisH: A6768_18110.
6. D-erythro-1-(Imidazol-4-yl)glycerol 3-phosphate <=> 3-(Imidazol-4-yl)-2-oxopropyl phosphate. D-erythro-1-(Imidazol-4-yl)glycerol 3-phosphate <=> 3-(Imidazol-4-yl)-2-oxopropyl phosphate + H2O (R03457, EC 4.2.1.19). Catalysed by imidazoleglycerol-phosphate dehydratase: A6768_18100.
7. 3-(Imidazol-4-yl)-2-oxopropyl phosphate <=> L-Histidinol phosphate. L-Histidinol phosphate + 2-Oxoglutarate <=> 3-(Imidazol-4-yl)-2-oxopropyl phosphate + L-Glutamate (R03243, EC 2.6.1.9). Catalysed by histidinol-phosphate aminotransferase: A6768_02270, A6768_15320, A6768_15325, A6768_15770, A6768_19950.
8. L-Histidinol phosphate <=> L-Histidinol. L-Histidinol phosphate + H2O <=> L-Histidinol + Orthophosphate (R03013, EC 3.1.3.15). Catalysed by histidinol-phosphatase: A6768_19830.
9. L-Histidinol <=> L-Histidinal. L-Histidinol + NAD+ <=> L-Histidinal + NADH + H+ (R03012, EC 1.1.1.23). Catalysed by histidinol dehydrogenase: hisD (A6768_19530).
10. L-Histidinal <=> L-Histidine. L-Histidinal + H2O + NAD+ <=> L-Histidine + NADH + H+ (R01163, EC 1.1.1.23). Catalysed by histidinol dehydrogenase: hisD.

## Lysine biosynthesis, succinyl-DAP pathway, aspartate => lysine (module M00016, complete in this genome)
1. L-Aspartate <=> 4-Phospho-L-aspartate. ATP + L-Aspartate <=> ADP + 4-Phospho-L-aspartate (R00480, EC 2.7.2.4). Catalysed by aspartate kinase: A6768_15425, A6768_16845.
2. 4-Phospho-L-aspartate <=> L-Aspartate 4-semialdehyde. L-Aspartate 4-semialdehyde + Orthophosphate + NADP+ <=> 4-Phospho-L-aspartate + NADPH + H+ (R02291, EC 1.2.1.11). Catalysed by aspartate-semialdehyde dehydrogenase: A6768_08725.
3. L-Aspartate 4-semialdehyde <=> (2S,4S)-4-Hydroxy-2,3,4,5-tetrahydrodipicolinate. L-Aspartate 4-semialdehyde + Pyruvate <=> (2S,4S)-4-Hydroxy-2,3,4,5-tetrahydrodipicolinate + H2O (R10147, EC 4.3.3.7). Catalysed by 4-hydroxy-tetrahydrodipicolinate synthase: A6768_08770, A6768_18595.
4. (2S,4S)-4-Hydroxy-2,3,4,5-tetrahydrodipicolinate <=> 2,3,4,5-Tetrahydrodipicolinate. 2,3,4,5-Tetrahydrodipicolinate + NAD+ + H2O <=> (2S,4S)-4-Hydroxy-2,3,4,5-tetrahydrodipicolinate + NADH + H+ (R04198, EC 1.17.1.8). Catalysed by 4-hydroxy-tetrahydrodipicolinate reductase: A6768_10680. Alternatively: 2,3,4,5-Tetrahydrodipicolinate + NADP+ + H2O <=> (2S,4S)-4-Hydroxy-2,3,4,5-tetrahydrodipicolinate + NADPH + H+ (R04199, EC 1.17.1.8). Catalysed by 4-hydroxy-tetrahydrodipicolinate reductase: A6768_10680.
5. 2,3,4,5-Tetrahydrodipicolinate <=> N-Succinyl-2-L-amino-6-oxoheptanedioate. Succinyl-CoA + 2,3,4,5-Tetrahydrodipicolinate + H2O <=> CoA + N-Succinyl-2-L-amino-6-oxoheptanedioate (R04365, EC 2.3.1.117). Catalysed by 2,3,4,5-tetrahydropyridine-2,6-dicarboxylate N-succinyltransferase: dapD (A6768_23510).
6. N-Succinyl-2-L-amino-6-oxoheptanedioate <=> N-Succinyl-LL-2,6-diaminoheptanedioate. N-Succinyl-LL-2,6-diaminoheptanedioate + 2-Oxoglutarate <=> N-Succinyl-2-L-amino-6-oxoheptanedioate + L-Glutamate (R04475, EC 2.6.1.17). Catalysed by acetylornithine/N-succinyldiaminopimelate aminotransferase: A6768_16040; N-succinyldiaminopimelate aminotransferase: A6768_23880.
7. N-Succinyl-LL-2,6-diaminoheptanedioate <=> LL-2,6-Diaminoheptanedioate. N-Succinyl-LL-2,6-diaminoheptanedioate + H2O <=> Succinate + LL-2,6-Diaminoheptanedioate (R02734, EC 3.5.1.18). Catalysed by succinyl-diaminopimelate desuccinylase: A6768_00055.
8. LL-2,6-Diaminoheptanedioate <=> meso-2,6-Diaminoheptanedioate (R02735, EC 5.1.1.7). Catalysed by diaminopimelate epimerase: A6768_00420.
9. meso-2,6-Diaminoheptanedioate <=> L-Lysine. meso-2,6-Diaminoheptanedioate <=> L-Lysine + CO2 (R00451, EC 4.1.1.20). Catalysed by diaminopimelate decarboxylase: A6768_05220, lysA (A6768_15745).

## Cobalamin biosynthesis, cobyrinate a,c-diamide => cobalamin (module M00122, complete in this genome)
1. Cob(II)yrinate a,c diamide <=> Adenosyl cobyrinate a,c diamide. 2 ATP + 2 Cob(II)yrinate a,c diamide + [Reduced NADPH---hemoprotein reductase] <=> 2 Triphosphate + 2 Adenosyl cobyrinate a,c diamide + [Oxidized NADPH---hemoprotein reductase] (R12184, EC 2.5.1.17). Catalysed by cob(I)alamin adenosyltransferase: A6768_25190; cob(I)alamin adenosyltransferase: cobO (A6768_22440).
2. Adenosyl cobyrinate a,c diamide <=> Adenosyl cobyrinate hexaamide. Adenosyl cobyrinate a,c diamide + 4 L-Glutamine + 4 ATP + 4 H2O <=> Adenosyl cobyrinate hexaamide + 4 L-Glutamate + 4 Orthophosphate + 4 ADP (R05225, EC 6.3.5.10). Catalysed by adenosylcobyric acid synthase: A6768_09255.
3. Adenosyl cobyrinate hexaamide <=> Adenosyl cobinamide. ATP + Adenosyl cobyrinate hexaamide + (R)-1-Aminopropan-2-ol <=> ADP + Orthophosphate + Adenosyl cobinamide (R07302, EC 6.3.1.10). Catalysed by cobalamin biosynthesis protein CobC: A6768_23495; adenosylcobinamide-phosphate synthase: cobD (A6768_23500).
4. Adenosyl cobinamide <=> Adenosyl cobinamide phosphate. Adenosyl cobinamide + ATP <=> Adenosyl cobinamide phosphate + ADP (R05221, EC 2.7.1.156). Catalysed by adenosylcobinamide kinase / adenosylcobinamide-phosphate guanylyltransferase: A6768_23505. Alternatively: Adenosyl cobinamide + GTP <=> Adenosyl cobinamide phosphate + GDP (R06558, EC 2.7.1.156). Catalysed by adenosylcobinamide kinase / adenosylcobinamide-phosphate guanylyltransferase: A6768_23505.
  Alternative to steps 3-4: Adenosyl cobyrinate hexaamide <=> Adenosyl cobinamide phosphate. Adenosyl cobyrinate hexaamide + D-1-Aminopropan-2-ol O-phosphate + ATP <=> Adenosyl cobinamide phosphate + ADP + Orthophosphate (R06529, EC 6.3.1.10). Catalysed by cobalamin biosynthesis protein CobC: A6768_23495; adenosylcobinamide-phosphate synthase: cobD.
5. Adenosyl cobinamide phosphate <=> Adenosine-GDP-cobinamide. Adenosyl cobinamide phosphate + GTP <=> Adenosine-GDP-cobinamide + Diphosphate (R05222, EC 2.7.7.62). Catalysed by adenosylcobinamide kinase / adenosylcobinamide-phosphate guanylyltransferase: A6768_23505.
6. New starting compound: Dimethylbenzimidazole <=> N1-(5-Phospho-alpha-D-ribosyl)-5,6-dimethylbenzimidazole. Nicotinate D-ribonucleotide + Dimethylbenzimidazole <=> Nicotinate + N1-(5-Phospho-alpha-D-ribosyl)-5,6-dimethylbenzimidazole + H+ (R04148, EC 2.4.2.21). Catalysed by nicotinate-nucleotide--dimethylbenzimidazole phosphoribosyltransferase: cobT (A6768_23480).
7. N1-(5-Phospho-alpha-D-ribosyl)-5,6-dimethylbenzimidazole <=> alpha-Ribazole. N1-(5-Phospho-alpha-D-ribosyl)-5,6-dimethylbenzimidazole + H2O <=> alpha-Ribazole + Orthophosphate (R04594, EC 3.1.3.73). Catalysed by alpha-ribazole phosphatase: A6768_23485.
8. Adenosine-GDP-cobinamide + alpha-Ribazole <=> Cobamide coenzyme. Cobamide coenzyme + GMP <=> Adenosine-GDP-cobinamide + alpha-Ribazole (R05223, EC 2.7.8.26). Catalysed by adenosylcobinamide-GDP ribazoletransferase: A6768_23490.

## Deoxyribonucleotide biosynthesis, ADP/GDP/CDP/UDP => dATP/dGTP/dCTP/dUTP (module M00053, complete in this genome)
1. ADP <=> dADP. dADP + Thioredoxin disulfide + H2O <=> Thioredoxin + ADP (R02017, EC 1.17.4.1). Catalysed by ribonucleoside-diphosphate reductase alpha chain: A6768_24170; ribonucleoside-diphosphate reductase beta chain: A6768_24180.
2. dADP <=> dATP. ATP + dADP <=> ADP + dATP (R01137, EC 2.7.4.6). Catalysed by nucleoside-diphosphate kinase: A6768_01085.
3. New starting compound: GDP <=> dGDP. dGDP + Thioredoxin disulfide + H2O <=> GDP + Thioredoxin (R02019, EC 1.17.4.1). Catalysed by ribonucleoside-diphosphate reductase alpha chain: A6768_24170; ribonucleoside-diphosphate reductase beta chain: A6768_24180.
4. dGDP <=> dGTP. ATP + dGDP <=> ADP + dGTP (R01857, EC 2.7.4.6). Catalysed by nucleoside-diphosphate kinase: A6768_01085.
5. New starting compound: CDP <=> dCDP. dCDP + Thioredoxin disulfide + H2O <=> Thioredoxin + CDP (R02024, EC 1.17.4.1). Catalysed by ribonucleoside-diphosphate reductase alpha chain: A6768_24170; ribonucleoside-diphosphate reductase beta chain: A6768_24180.
6. dCDP <=> dCTP. ATP + dCDP <=> ADP + dCTP (R02326, EC 2.7.4.6). Catalysed by nucleoside-diphosphate kinase: A6768_01085.
7. New starting compound: UDP <=> dUDP. dUDP + Thioredoxin disulfide + H2O <=> Thioredoxin + UDP (R02018, EC 1.17.4.1). Catalysed by ribonucleoside-diphosphate reductase alpha chain: A6768_24170; ribonucleoside-diphosphate reductase beta chain: A6768_24180.
8. dUDP <=> dUTP. ATP + dUDP <=> ADP + dUTP (R02331, EC 2.7.4.6). Catalysed by nucleoside-diphosphate kinase: A6768_01085.

## Gluconeogenesis, oxaloacetate => fructose-6P (module M00003, complete in this genome)
1. Oxaloacetate <=> Phosphoenolpyruvate. ATP + Oxaloacetate <=> ADP + Phosphoenolpyruvate + CO2 (R00341, EC 4.1.1.49). Catalysed by phosphoenolpyruvate carboxykinase (ATP): A6768_15600.
2. Phosphoenolpyruvate <=> 2-Phospho-D-glycerate. 2-Phospho-D-glycerate <=> Phosphoenolpyruvate + H2O (R00658, EC 4.2.1.11). Catalysed by enolase 1/2/3: A6768_03920.
3. 2-Phospho-D-glycerate <=> 3-Phospho-D-glycerate (R01518, EC 5.4.2.11). Catalysed by 2,3-bisphosphoglycerate-dependent phosphoglycerate mutase: A6768_06010; 2,3-bisphosphoglycerate-dependent phosphoglycerate mutase: A6768_16400.
4. 3-Phospho-D-glycerate <=> 3-Phospho-D-glyceroyl phosphate. ATP + 3-Phospho-D-glycerate <=> ADP + 3-Phospho-D-glyceroyl phosphate (R01512, EC 2.7.2.3). Catalysed by phosphoglycerate kinase: pgk (A6768_03655).
5. 3-Phospho-D-glyceroyl phosphate <=> D-Glyceraldehyde 3-phosphate. D-Glyceraldehyde 3-phosphate + Orthophosphate + NAD+ <=> 3-Phospho-D-glyceroyl phosphate + NADH + H+ (R01061, EC 1.2.1.12). Catalysed by glyceraldehyde 3-phosphate dehydrogenase (phosphorylating): gap (A6768_03650).
6. D-Glyceraldehyde 3-phosphate <=> Glycerone phosphate (R01015, EC 5.3.1.1). Catalysed by triosephosphate isomerase (TIM): A6768_02840.
7. Glycerone phosphate + D-Glyceraldehyde 3-phosphate <=> D-Fructose 1,6-bisphosphate. D-Fructose 1,6-bisphosphate <=> Glycerone phosphate + D-Glyceraldehyde 3-phosphate (R01068, EC 4.1.2.13). Catalysed by fructose-bisphosphate aldolase, class I: A6768_03670.
8. D-Fructose 1,6-bisphosphate <=> D-Fructose 6-phosphate. D-Fructose 1,6-bisphosphate + H2O <=> D-Fructose 6-phosphate + Orthophosphate (R00762, EC 3.1.3.11). Catalysed by fructose-1,6-bisphosphatase I: A6768_11185; fructose-1,6-bisphosphatase II / sedoheptulose-1,7-bisphosphatase: glpX (A6768_24395).

## Shikimate pathway, phosphoenolpyruvate + erythrose-4P => chorismate (module M00022, complete in this genome)
1. Phosphoenolpyruvate + D-Erythrose 4-phosphate <=> 2-Dehydro-3-deoxy-D-arabino-heptonate 7-phosphate. Phosphoenolpyruvate + D-Erythrose 4-phosphate + H2O <=> 2-Dehydro-3-deoxy-D-arabino-heptonate 7-phosphate + Orthophosphate (R01826, EC 2.5.1.54). Catalysed by 3-deoxy-7-phosphoheptulonate synthase: A6768_15865.
2. 2-Dehydro-3-deoxy-D-arabino-heptonate 7-phosphate <=> 3-Dehydroquinate. 2-Dehydro-3-deoxy-D-arabino-heptonate 7-phosphate <=> 3-Dehydroquinate + Orthophosphate (R03083, EC 4.2.3.4). Catalysed by 3-dehydroquinate synthase: A6768_02595.
3. 3-Dehydroquinate <=> 3-Dehydroshikimate. 3-Dehydroquinate <=> 3-Dehydroshikimate + H2O (R03084, EC 4.2.1.10). Catalysed by 3-dehydroquinate dehydratase II: aroQ (A6768_00130).
4. 3-Dehydroshikimate <=> Shikimate. Shikimate + NADP+ <=> 3-Dehydroshikimate + NADPH + H+ (R02413, EC 1.1.1.25). Catalysed by shikimate dehydrogenase: A6768_11180, aroE (A6768_21230).
5. Shikimate <=> Shikimate 3-phosphate. ATP + Shikimate <=> ADP + Shikimate 3-phosphate (R02412, EC 2.7.1.71). Catalysed by shikimate kinase: A6768_02600.
6. Shikimate 3-phosphate <=> 5-O-(1-Carboxyvinyl)-3-phosphoshikimate. Phosphoenolpyruvate + Shikimate 3-phosphate <=> Orthophosphate + 5-O-(1-Carboxyvinyl)-3-phosphoshikimate (R03460, EC 2.5.1.19). Catalysed by 3-phosphoshikimate 1-carboxyvinyltransferase: aroA (A6768_13625).
7. 5-O-(1-Carboxyvinyl)-3-phosphoshikimate <=> Chorismate. 5-O-(1-Carboxyvinyl)-3-phosphoshikimate <=> Chorismate + Orthophosphate (R01714, EC 4.2.3.5). Catalysed by chorismate synthase: A6768_23605.

## Glyoxylate cycle (module M00012, complete in this genome)
1. Acetyl-CoA + Oxaloacetate <=> Citrate. Reaction R00351 (gltA), as in step 1 of module M00009.
2. Citrate <=> cis-Aconitate. Reaction R01325 (A6768_10035, acnA), as in step 2 of module M00009.
3. cis-Aconitate <=> Isocitrate. Reaction R01900 (A6768_10035, acnA), as in step 2 of module M00009.
4. Isocitrate <=> Glyoxylate. Isocitrate <=> Succinate + Glyoxylate (R00479, EC 4.1.3.1). Catalysed by isocitrate/methylisocitrate lyase: A6768_01520.
5. Acetyl-CoA + Glyoxylate <=> (S)-Malate. (S)-Malate + CoA <=> Acetyl-CoA + H2O + Glyoxylate (R00472, EC 2.3.3.9). Catalysed by malate synthase: A6768_13695. Alternatively: L-Malyl-CoA <=> Acetyl-CoA + Glyoxylate (R00473). No gene is listed for this reaction. Then: L-Malyl-CoA + H2O <=> (S)-Malate + CoA (R10612, EC 3.1.2.30). Catalysed by (3S)-malyl-CoA thioesterase: A6768_15560.
6. (S)-Malate <=> Oxaloacetate. Reaction R00342 (mdh), as in step 10 of module M00009.

## UDP-MurNAc biosynthesis, Fru-6P => UDP-MurNAc (module M00995, complete in this genome)
1. D-Fructose 6-phosphate <=> D-Glucosamine 6-phosphate. L-Glutamine + D-Fructose 6-phosphate <=> L-Glutamate + D-Glucosamine 6-phosphate (R00768, EC 2.6.1.16). Catalysed by glutamine---fructose-6-phosphate transaminase (isomerizing): glmS (A6768_02505), A6768_06355.
2. D-Glucosamine 6-phosphate <=> alpha-D-Glucosamine 1-phosphate. alpha-D-Glucosamine 1-phosphate <=> D-Glucosamine 6-phosphate (R02060, EC 5.4.2.10). Catalysed by phosphoglucosamine mutase: A6768_01835.
3. alpha-D-Glucosamine 1-phosphate <=> N-Acetyl-alpha-D-glucosamine 1-phosphate. Acetyl-CoA + alpha-D-Glucosamine 1-phosphate <=> CoA + N-Acetyl-alpha-D-glucosamine 1-phosphate (R05332, EC 2.3.1.157). Catalysed by bifunctional UDP-N-acetylglucosamine pyrophosphorylase / glucosamine-1-phosphate N-acetyltransferase: glmU (A6768_02495).
4. N-Acetyl-alpha-D-glucosamine 1-phosphate <=> UDP-N-acetyl-alpha-D-glucosamine. UTP + N-Acetyl-alpha-D-glucosamine 1-phosphate <=> Diphosphate + UDP-N-acetyl-alpha-D-glucosamine (R00416, EC 2.7.7.23). Catalysed by bifunctional UDP-N-acetylglucosamine pyrophosphorylase / glucosamine-1-phosphate N-acetyltransferase: glmU.
5. UDP-N-acetyl-alpha-D-glucosamine <=> UDP-N-acetyl-3-(1-carboxyvinyl)-D-glucosamine. Phosphoenolpyruvate + UDP-N-acetyl-alpha-D-glucosamine <=> UDP-N-acetyl-3-(1-carboxyvinyl)-D-glucosamine + Orthophosphate (R00660, EC 2.5.1.7). Catalysed by UDP-N-acetylglucosamine 1-carboxyvinyltransferase: murA (A6768_25215).
6. UDP-N-acetyl-3-(1-carboxyvinyl)-D-glucosamine <=> UDP-N-acetylmuramate. UDP-N-acetylmuramate + NAD+ <=> UDP-N-acetyl-3-(1-carboxyvinyl)-D-glucosamine + NADH + H+ (R03191, EC 1.3.1.98). Catalysed by UDP-N-acetylmuramate dehydrogenase: A6768_15010. Alternatively: UDP-N-acetylmuramate + NADP+ <=> UDP-N-acetyl-3-(1-carboxyvinyl)-D-glucosamine + NADPH + H+ (R03192, EC 1.3.1.98). Catalysed by UDP-N-acetylmuramate dehydrogenase: A6768_15010.

## Tryptophan biosynthesis, chorismate => tryptophan (module M00023, complete in this genome)
1. Chorismate <=> Anthranilate. Chorismate + Ammonia <=> Anthranilate + Pyruvate + H2O (R00985, EC 4.1.3.27). Catalysed by anthranilate synthase component I: trpE (A6768_02830); anthranilate synthase component II: A6768_10105. Alternatively: Chorismate + L-Glutamine <=> Anthranilate + Pyruvate + L-Glutamate (R00986, EC 4.1.3.27). Catalysed by anthranilate synthase component I: trpE; anthranilate synthase component II: A6768_10105.
2. Anthranilate <=> N-(5-Phospho-D-ribosyl)anthranilate. N-(5-Phospho-D-ribosyl)anthranilate + Diphosphate <=> Anthranilate + 5-Phospho-alpha-D-ribose 1-diphosphate (R01073, EC 2.4.2.18). Catalysed by anthranilate phosphoribosyltransferase: trpD (A6768_10120).
3. N-(5-Phospho-D-ribosyl)anthranilate <=> 1-(2-Carboxyphenylamino)-1-deoxy-D-ribulose 5-phosphate (R03509, EC 5.3.1.24). Catalysed by phosphoribosylanthranilate isomerase: A6768_13520.
4. 1-(2-Carboxyphenylamino)-1-deoxy-D-ribulose 5-phosphate <=> Indoleglycerol phosphate. 1-(2-Carboxyphenylamino)-1-deoxy-D-ribulose 5-phosphate <=> Indoleglycerol phosphate + CO2 + H2O (R03508, EC 4.1.1.48). Catalysed by indole-3-glycerol phosphate synthase: A6768_10125.
5. Indoleglycerol phosphate <=> L-Tryptophan. L-Serine + Indoleglycerol phosphate <=> L-Tryptophan + D-Glyceraldehyde 3-phosphate + H2O (R02722, EC 4.2.1.20). Catalysed by tryptophan synthase alpha chain: A6768_13530; tryptophan synthase beta chain: trpB (A6768_13525).

## NAD biosynthesis, aspartate => quinolinate => NAD (module M00115, complete in this genome)
1. L-Aspartate <=> Iminoaspartate. L-Aspartate + Oxygen <=> Iminoaspartate + Hydrogen peroxide (R00481, EC 1.4.3.16). Catalysed by L-aspartate oxidase: A6768_15795.
2. Iminoaspartate <=> Quinolinate. Quinolinate + 2 H2O + Orthophosphate <=> Iminoaspartate + Glycerone phosphate (R04292, EC 2.5.1.72). Catalysed by quinolinate synthase: A6768_00495.
3. Quinolinate <=> Nicotinate D-ribonucleotide. Nicotinate D-ribonucleotide + Diphosphate + CO2 <=> Quinolinate + 5-Phospho-alpha-D-ribose 1-diphosphate (R03348, EC 2.4.2.19). Catalysed by nicotinate-nucleotide pyrophosphorylase (carboxylating): nadC (A6768_00510).
4. Nicotinate D-ribonucleotide <=> Deamino-NAD+. ATP + Nicotinate D-ribonucleotide <=> Diphosphate + Deamino-NAD+ (R03005, EC 2.7.7.1, 2.7.7.18). Catalysed by nicotinate-nucleotide adenylyltransferase: A6768_23850; HTH-type transcriptional regulator, transcriptional repressor of NAD biosynthesis genes: A6768_06070.
5. Deamino-NAD+ <=> NAD+. ATP + Deamino-NAD+ + Ammonia <=> AMP + Diphosphate + NAD+ (R00189, EC 6.3.1.5). Catalysed by NAD+ synthase: A6768_19810. Alternatively: ATP + Deamino-NAD+ + L-Glutamine + H2O <=> AMP + Diphosphate + NAD+ + L-Glutamate (R00257, EC 6.3.5.1). Catalysed by NAD+ synthase (glutamine-hydrolysing): A6768_07455.

## Threonine biosynthesis, aspartate => homoserine => threonine (module M00018, complete in this genome)
1. L-Aspartate <=> 4-Phospho-L-aspartate. Reaction R00480 (A6768_15425, A6768_16845), as in step 1 of module M00016.
2. 4-Phospho-L-aspartate <=> L-Aspartate 4-semialdehyde. Reaction R02291 (A6768_08725), as in step 2 of module M00016.
3. L-Aspartate 4-semialdehyde <=> L-Homoserine. L-Homoserine + NAD+ <=> L-Aspartate 4-semialdehyde + NADH + H+ (R01773, EC 1.1.1.3). Catalysed by homoserine dehydrogenase: A6768_24405. Alternatively: L-Homoserine + NADP+ <=> L-Aspartate 4-semialdehyde + NADPH + H+ (R01775, EC 1.1.1.3). Catalysed by homoserine dehydrogenase: A6768_24405.
4. L-Homoserine <=> O-Phospho-L-homoserine. ATP + L-Homoserine <=> ADP + O-Phospho-L-homoserine (R01771, EC 2.7.1.39). Catalysed by homoserine kinase type II: thrB (A6768_15150).
5. O-Phospho-L-homoserine <=> L-Threonine. O-Phospho-L-homoserine + H2O <=> L-Threonine + Orthophosphate (R01466, EC 4.2.3.1). Catalysed by threonine synthase: thrC (A6768_01665), A6768_18255.

## Lycopene biosynthesis, geranylgeranyl-PP => lycopene (module M00097, complete in this genome)
1. Geranylgeranyl diphosphate <=> Prephytoene diphosphate. 2 Geranylgeranyl diphosphate <=> Diphosphate + Prephytoene diphosphate (R02065, EC 2.5.1.32). Catalysed by 15-cis-phytoene synthase: A6768_23650.
2. Prephytoene diphosphate <=> 15-cis-Phytoene. Prephytoene diphosphate <=> Diphosphate + 15-cis-Phytoene (R04218, EC 2.5.1.32). Catalysed by 15-cis-phytoene synthase: A6768_23650.
3. 15-cis-Phytoene <=> 15,9'-dicis-Phytofluene. Reaction R09653. No gene is listed for this step.
4. 15,9'-dicis-Phytofluene <=> 9,15,9'-tricis-zeta-Carotene. Reaction R09654. No gene is listed for this step.
5. 9,15,9'-tricis-zeta-Carotene <=> 9,9'-dicis-zeta-Carotene. Reaction R09655. No gene is listed for this step.
6. 9,9'-dicis-zeta-Carotene <=> 7,9,9'-tricis-Neurosporene. Reaction R09656. No gene is listed for this step.
7. 7,9,9'-tricis-Neurosporene <=> 7,9,7',9'-tetracis-Lycopene. Reaction R09658. No gene is listed for this step.
8. 7,9,7',9'-tetracis-Lycopene <=> Lycopene. Reaction R07512. No gene is listed for this step.
9. From the product of step 2: 15-cis-Phytoene <=> all-trans-Phytofluene. 15-cis-Phytoene + Acceptor <=> all-trans-Phytofluene + Reduced acceptor (R09692, EC 1.3.99.28, 1.3.99.29, 1.3.99.31). Catalysed by phytoene desaturase: A6768_23080, A6768_23660.
10. all-trans-Phytofluene <=> all-trans-zeta-Carotene. all-trans-Phytofluene + Acceptor <=> all-trans-zeta-Carotene + Reduced acceptor (R04787, EC 1.3.99.28, 1.3.99.29, 1.3.99.31). Catalysed by phytoene desaturase: A6768_23080, A6768_23660.
11. all-trans-zeta-Carotene <=> all-trans-Neurosporene. all-trans-zeta-Carotene + Reduced acceptor + Oxygen <=> all-trans-Neurosporene + 2 H2O + Acceptor (R04798, EC 1.3.99.26, 1.3.99.28, 1.3.99.31). Catalysed by phytoene desaturase: A6768_23080, A6768_23660.
12. all-trans-Neurosporene <=> Lycopene. all-trans-Neurosporene + Reduced acceptor + Oxygen <=> Lycopene + Acceptor + 2 H2O (R04800, EC 1.3.99.26, 1.3.99.31). Catalysed by phytoene desaturase: A6768_23080, A6768_23660.

## Trehalose biosynthesis, D-glucose-1P => trehalose (module M00565, complete in this genome)
1. D-Glucose 1-phosphate <=> ADP-glucose. ATP + D-Glucose 1-phosphate <=> Diphosphate + ADP-glucose (R00948, EC 2.7.7.27). Catalysed by glucose-1-phosphate adenylyltransferase: glgC (A6768_04160).
2. ADP-glucose <=> Amylose. ADP-glucose + Amylose <=> ADP + Amylose (R02421, EC 2.4.1.21). Catalysed by starch synthase: A6768_04165.
3. Amylose <=> Starch (R02110, EC 2.4.1.18). Catalysed by 1,4-alpha-glucan branching enzyme: A6768_04155.
4. Starch <=> Maltodextrin. Starch + n H2O <=> (n+1) Maltodextrin (R11261, EC 3.2.1.68). Catalysed by isoamylase: glgX (A6768_07490).
5. Maltodextrin <=> 1-alpha-D-[(1->4)-alpha-D-Glucosyl](n-1)-alpha-D-glucopyranoside (R01824, EC 5.4.99.15). Catalysed by (1->4)-alpha-D-glucan 1-alpha-D-glucosylmutase: treY (A6768_07505).
6. 1-alpha-D-[(1->4)-alpha-D-Glucosyl](n-1)-alpha-D-glucopyranoside <=> alpha,alpha-Trehalose. 1-alpha-D-[(1->4)-alpha-D-Glucosyl](n-1)-alpha-D-glucopyranoside + H2O <=> alpha,alpha-Trehalose + Maltodextrin (R11256, EC 3.2.1.141). Catalysed by maltooligosyltrehalose trehalohydrolase: treZ (A6768_07495).

## Pyrimidine deoxyribonucleotide biosynthesis, UDP => dTTP (module M00938, complete in this genome)
1. UDP <=> dUDP. Reaction R02018 (A6768_24170, A6768_24180), as in step 7 of module M00053.
2. dUDP <=> dUTP. Reaction R02331 (A6768_01085), as in step 8 of module M00053.
3. dUTP <=> dUMP. dUTP + H2O <=> dUMP + Diphosphate (R02100, EC 3.6.1.23). Catalysed by dUTP diphosphatase: A6768_25730.
4. dUMP <=> dTMP. dUMP + 5,10-Methylenetetrahydrofolate <=> Dihydrofolate + dTMP (R02101, EC 2.1.1.45). Catalysed by thymidylate synthase: thyA (A6768_03580).
5. dTMP <=> dTDP. ATP + dTMP <=> ADP + dTDP (R02094, EC 2.7.4.9). Catalysed by dTMP kinase: tmk (A6768_07155).
6. dTDP <=> dTTP. ATP + dTDP <=> ADP + dTTP (R02093, EC 2.7.4.6). Catalysed by nucleoside-diphosphate kinase: A6768_01085.

## Adenine ribonucleotide degradation, AMP => Urate (module M00958, complete in this genome)
1. AMP <=> IMP. Reaction R00181. No gene is listed for this step.
2. IMP <=> Inosine. IMP + H2O <=> Inosine + Orthophosphate (R01126, EC 3.1.3.5). Catalysed by 5'/3'-nucleotidase: A6768_03325.
3. From the substrate of step 1: AMP <=> Adenosine. AMP + H2O <=> Adenosine + Orthophosphate (R00183, EC 3.1.3.5). Catalysed by 5'/3'-nucleotidase: A6768_03325.
4. Adenosine <=> Inosine. Adenosine + H2O <=> Inosine + Ammonia (R01560, EC 3.5.4.4). Catalysed by purine-nucleoside/S-methyl-5'-thioadenosine phosphorylase / adenosine deaminase: A6768_20105.
5. Inosine <=> Hypoxanthine. Inosine + Orthophosphate <=> Hypoxanthine + alpha-D-Ribose 1-phosphate (R01863, EC 2.4.2.1). Catalysed by purine-nucleoside/S-methyl-5'-thioadenosine phosphorylase / adenosine deaminase: A6768_20105.
6. Hypoxanthine <=> Xanthine. Hypoxanthine + NAD+ + H2O <=> Xanthine + NADH + H+ (R01768, EC 1.17.1.4). Catalysed by xanthine dehydrogenase YagR molybdenum-binding subunit: A6768_10865, A6768_23250; xanthine dehydrogenase YagS FAD-binding subunit: A6768_10870, A6768_23255; xanthine dehydrogenase YagT iron-sulfur-binding subunit: A6768_10875, A6768_23260.
7. Xanthine <=> Urate. Xanthine + NAD+ + H2O <=> Urate + NADH + H+ (R02103, EC 1.17.1.4). Catalysed by xanthine dehydrogenase YagR molybdenum-binding subunit: A6768_10865, A6768_23250; xanthine dehydrogenase YagS FAD-binding subunit: A6768_10870, A6768_23255; xanthine dehydrogenase YagT iron-sulfur-binding subunit: A6768_10875, A6768_23260.

## Ornithine biosynthesis, glutamate => ornithine (module M00028, complete in this genome)
1. L-Glutamate <=> N-Acetyl-L-glutamate. Acetyl-CoA + L-Glutamate <=> CoA + N-Acetyl-L-glutamate (R00259, EC 2.3.1.1). Catalysed by glutamate N-acetyltransferase / amino-acid N-acetyltransferase: A6768_08630.
2. N-Acetyl-L-glutamate <=> N-Acetyl-L-glutamate 5-phosphate. ATP + N-Acetyl-L-glutamate <=> ADP + N-Acetyl-L-glutamate 5-phosphate (R02649, EC 2.7.2.8). Catalysed by acetylglutamate kinase: argB (A6768_17100).
3. N-Acetyl-L-glutamate 5-phosphate <=> N-Acetyl-L-glutamate 5-semialdehyde. N-Acetyl-L-glutamate 5-semialdehyde + Orthophosphate + NADP+ <=> N-Acetyl-L-glutamate 5-phosphate + NADPH + H+ (R03443, EC 1.2.1.38). Catalysed by N-acetyl-gamma-glutamyl-phosphate reductase: argC (A6768_03275).
4. N-Acetyl-L-glutamate 5-semialdehyde <=> N-Acetylornithine. N-Acetylornithine + 2-Oxoglutarate <=> N-Acetyl-L-glutamate 5-semialdehyde + L-Glutamate (R02283, EC 2.6.1.11). Catalysed by acetylornithine/N-succinyldiaminopimelate aminotransferase: A6768_16040.
5. N-Acetylornithine <=> L-Ornithine. N-Acetylornithine + L-Glutamate <=> L-Ornithine + N-Acetyl-L-glutamate (R02282, EC 2.3.1.35). Catalysed by glutamate N-acetyltransferase / amino-acid N-acetyltransferase: A6768_08630.

## Guanine ribonucleotide biosynthesis, IMP => GDP,GTP (module M00050, complete in this genome)
1. IMP <=> Xanthosine 5'-phosphate. IMP + NAD+ + H2O <=> Xanthosine 5'-phosphate + NADH + H+ (R01130, EC 1.1.1.205). Catalysed by IMP dehydrogenase: A6768_15280.
2. Xanthosine 5'-phosphate <=> GMP. ATP + Xanthosine 5'-phosphate + Ammonia <=> AMP + Diphosphate + GMP (R01230, EC 6.3.5.2). Catalysed by GMP synthase (glutamine-hydrolysing): A6768_14180, A6768_23900. Alternatively: ATP + Xanthosine 5'-phosphate + L-Glutamine + H2O <=> AMP + Diphosphate + GMP + L-Glutamate (R01231, EC 6.3.5.2). Catalysed by GMP synthase (glutamine-hydrolysing): A6768_14180, A6768_23900.
3. GMP <=> GDP. ATP + GMP <=> ADP + GDP (R00332, EC 2.7.4.8). Catalysed by guanylate kinase: A6768_18070.
4. GDP <=> GTP. ATP + GDP <=> ADP + GTP (R00330, EC 2.7.4.6). Catalysed by nucleoside-diphosphate kinase: A6768_01085.

## Pyrimidine ribonucleotide biosynthesis, UMP => UDP/UTP,CDP/CTP (module M00052, complete in this genome)
1. UMP <=> UDP. ATP + UMP <=> ADP + UDP (R00158, EC 2.7.4.22). Catalysed by uridylate kinase: A6768_02545.
2. UDP <=> UTP. ATP + UDP <=> ADP + UTP (R00156, EC 2.7.4.6). Catalysed by nucleoside-diphosphate kinase: A6768_01085.
3. UTP <=> CTP. ATP + UTP + Ammonia <=> ADP + Orthophosphate + CTP (R00571, EC 6.3.4.2). Catalysed by CTP synthase: A6768_02850. Alternatively: ATP + UTP + L-Glutamine + H2O <=> ADP + Orthophosphate + CTP + L-Glutamate (R00573, EC 6.3.4.2). Catalysed by CTP synthase: A6768_02850.
4. CTP <=> CDP. ATP + CDP <=> ADP + CTP (R00570, EC 2.7.4.6). Catalysed by nucleoside-diphosphate kinase: A6768_01085.

## Ectoine biosynthesis, aspartate => ectoine (module M00033, complete in this genome)
1. L-Aspartate <=> 4-Phospho-L-aspartate. Reaction R00480 (A6768_15425, A6768_16845), as in step 1 of module M00016.
2. 4-Phospho-L-aspartate <=> L-Aspartate 4-semialdehyde. Reaction R02291 (A6768_08725), as in step 2 of module M00016.
3. L-Aspartate 4-semialdehyde <=> L-2,4-Diaminobutanoate. L-Glutamate + L-Aspartate 4-semialdehyde <=> 2-Oxoglutarate + L-2,4-Diaminobutanoate (R06977, EC 2.6.1.76). Catalysed by diaminobutyrate-2-oxoglutarate transaminase: ectB (A6768_16860).
4. L-2,4-Diaminobutanoate <=> N(gamma)-Acetyldiaminobutyrate. L-2,4-Diaminobutanoate + Acetyl-CoA <=> N(gamma)-Acetyldiaminobutyrate + CoA (R06978, EC 2.3.1.178). Catalysed by L-2,4-diaminobutyric acid acetyltransferase: ectA (A6768_16865).
5. N(gamma)-Acetyldiaminobutyrate <=> Ectoine. N(gamma)-Acetyldiaminobutyrate <=> H2O + Ectoine (R06979, EC 4.2.1.108). Catalysed by L-ectoine synthase: A6768_16855.

## Glucuronate degradation, glucuronate => pyruvate + glyceraldehyde-3P (module M00061, complete in this genome)
1. D-Glucuronate <=> D-Fructuronate (R01482, EC 5.3.1.12). Catalysed by glucuronate isomerase: A6768_21380.
2. D-Fructuronate <=> D-Mannonate. D-Mannonate + NAD+ <=> D-Fructuronate + NADH + H+ (R02454, EC 1.1.1.57). Catalysed by fructuronate reductase: A6768_03500.
3. D-Mannonate <=> 2-Dehydro-3-deoxy-D-gluconate. D-Mannonate <=> 2-Dehydro-3-deoxy-D-gluconate + H2O (R05606, EC 4.2.1.8). Catalysed by mannonate dehydratase: A6768_03490.
4. 2-Dehydro-3-deoxy-D-gluconate <=> 2-Dehydro-3-deoxy-6-phospho-D-gluconate. ATP + 2-Dehydro-3-deoxy-D-gluconate <=> ADP + 2-Dehydro-3-deoxy-6-phospho-D-gluconate (R01541, EC 2.7.1.45). Catalysed by 2-dehydro-3-deoxygluconokinase: A6768_14130.
5. 2-Dehydro-3-deoxy-6-phospho-D-gluconate <=> Pyruvate + D-Glyceraldehyde 3-phosphate. 2-Dehydro-3-deoxy-6-phospho-D-gluconate <=> D-Glyceraldehyde 3-phosphate + Pyruvate (R05605, EC 4.1.2.14). Catalysed by 2-dehydro-3-deoxyphosphogluconate aldolase / (4S)-4-hydroxy-2-oxoglutarate aldolase: A6768_04465.

## Tyrosine degradation, tyrosine => homogentisate (module M00044, complete in this genome)
1. L-Tyrosine <=> 3-(4-Hydroxyphenyl)pyruvate. L-Tyrosine + 2-Oxoglutarate <=> 3-(4-Hydroxyphenyl)pyruvate + L-Glutamate (R00734, EC 2.6.1.1, 2.6.1.57, 2.6.1.9). Catalysed by aspartate aminotransferase: A6768_25690; histidinol-phosphate aminotransferase: A6768_02270, A6768_15320, A6768_15325, A6768_15770, A6768_19950; aromatic-amino-acid transaminase: A6768_22400.
2. 3-(4-Hydroxyphenyl)pyruvate <=> Homogentisate. 3-(4-Hydroxyphenyl)pyruvate + Oxygen <=> Homogentisate + CO2 (R02521, EC 1.13.11.27). Catalysed by 4-hydroxyphenylpyruvate dioxygenase: hppD (A6768_22405).
3. Homogentisate <=> 4-Maleylacetoacetate. Homogentisate + Oxygen <=> 4-Maleylacetoacetate (R02519, EC 1.13.11.5). Catalysed by homogentisate 1,2-dioxygenase: A6768_22410.
4. 4-Maleylacetoacetate <=> 4-Fumarylacetoacetate (R03181, EC 5.2.1.2). Catalysed by maleylacetoacetate isomerase: maiA (A6768_22420).
5. 4-Fumarylacetoacetate <=> Acetoacetate + Fumarate. Acetoacetate + Fumarate <=> 4-Fumarylacetoacetate + H2O (R01364, EC 3.7.1.2). Catalysed by fumarylacetoacetase: fahA (A6768_22415); fumarylacetoacetate (FAA) hydrolase: A6768_07010.

## Histidine degradation, histidine => N-formiminoglutamate => glutamate (module M00045, complete in this genome)
1. L-Histidine <=> Urocanate. L-Histidine <=> Urocanate + Ammonia (R01168, EC 4.3.1.3). Catalysed by histidine ammonia-lyase: hutH (A6768_06435).
2. Urocanate <=> 4-Imidazolone-5-propanoate. 4-Imidazolone-5-propanoate <=> Urocanate + H2O (R02914, EC 4.2.1.49). Catalysed by urocanate hydratase: A6768_06425.
3. 4-Imidazolone-5-propanoate <=> N-Formimino-L-glutamate. 4-Imidazolone-5-propanoate + H2O <=> N-Formimino-L-glutamate (R02288, EC 3.5.2.7). Catalysed by imidazolonepropionase: A6768_06440.
4. N-Formimino-L-glutamate <=> N-Formyl-L-glutamate. N-Formimino-L-glutamate + H2O <=> N-Formyl-L-glutamate + Ammonia (R02286, EC 3.5.3.13). Catalysed by formimidoylglutamate deiminase: A6768_06445.
5. N-Formyl-L-glutamate <=> L-Glutamate. N-Formyl-L-glutamate + H2O <=> Formate + L-Glutamate (R00525, EC 3.5.1.68). Catalysed by N-formylglutamate deformylase: hutG (A6768_06430).
